Carbon metabolism - Iodobacter ciconiae
KEGG pathway iod01200
Organism: Iodobacter ciconiae (Prokaryotes > Bacteria > Betaproteobacteria > Iodobacter)
Genes are placed on KEGG's reference pathway by orthology. The organism may not use every step.
Class: Pathway map

## Pentose phosphate pathway (Pentose phosphate cycle) (module M00004, complete in this genome)
1. beta-D-Glucose 6-phosphate => D-Glucono-1,5-lactone 6-phosphate. beta-D-Glucose 6-phosphate + NADP+ <=> D-Glucono-1,5-lactone 6-phosphate + NADPH + H+ (R02736, EC 1.1.1.363, 1.1.1.49). Catalysed by glucose-6-phosphate 1-dehydrogenase: zwf (EJO50_09555). Alternatively: beta-D-Glucose 6-phosphate + NAD+ <=> D-Glucono-1,5-lactone 6-phosphate + NADH + H+ (R10907, EC 1.1.1.363). Catalysed by glucose-6-phosphate 1-dehydrogenase: zwf.
2. D-Glucono-1,5-lactone 6-phosphate => 6-Phospho-D-gluconate. D-Glucono-1,5-lactone 6-phosphate + H2O <=> 6-Phospho-D-gluconate (R02035, EC 3.1.1.31). Catalysed by 6-phosphogluconolactonase: pgl (EJO50_09560).
3. 6-Phospho-D-gluconate => D-Ribulose 5-phosphate. 6-Phospho-D-gluconate + NADP+ <=> D-Ribulose 5-phosphate + CO2 + NADPH + H+ (R01528, EC 1.1.1.44). Catalysed by 6-phosphogluconate dehydrogenase: gnd (EJO50_13995). Alternatively: 6-Phospho-D-gluconate + NAD+ <=> D-Ribulose 5-phosphate + CO2 + NADH + H+ (R10221, EC 1.1.1.343). Catalysed by 6-phosphogluconate dehydrogenase: gnd.
4. D-Ribulose 5-phosphate <=> D-Xylulose 5-phosphate (R01529, EC 5.1.3.1). Catalysed by ribulose-phosphate 3-epimerase: EJO50_07085.
5. From the product of step 3: D-Ribulose 5-phosphate <=> D-Ribose 5-phosphate. D-Ribose 5-phosphate <=> D-Ribulose 5-phosphate (R01056, EC 5.3.1.6). Catalysed by ribose 5-phosphate isomerase A: rpiA (EJO50_10035).
6. D-Ribose 5-phosphate + D-Xylulose 5-phosphate <=> Sedoheptulose 7-phosphate + D-Glyceraldehyde 3-phosphate. Sedoheptulose 7-phosphate + D-Glyceraldehyde 3-phosphate <=> D-Ribose 5-phosphate + D-Xylulose 5-phosphate (R01641, EC 2.2.1.1). Catalysed by transketolase: tkt (EJO50_14335), EJO50_16130, EJO50_16135.
7. Sedoheptulose 7-phosphate + D-Glyceraldehyde 3-phosphate <=> D-Erythrose 4-phosphate + D-Fructose 6-phosphate (R08575, EC 2.2.1.2). Catalysed by transaldolase: tal (EJO50_10725).
8. D-Erythrose 4-phosphate + D-Xylulose 5-phosphate <=> D-Fructose 6-phosphate + D-Glyceraldehyde 3-phosphate. D-Fructose 6-phosphate + D-Glyceraldehyde 3-phosphate <=> D-Erythrose 4-phosphate + D-Xylulose 5-phosphate (R01067, EC 2.2.1.1). Catalysed by transketolase: tkt, EJO50_16130, EJO50_16135.
9. D-Fructose 6-phosphate <=> alpha-D-Glucose 6-phosphate. alpha-D-Glucose 6-phosphate <=> D-Fructose 6-phosphate (R13199, EC 5.3.1.9). Catalysed by glucose-6-phosphate isomerase: EJO50_09570.
10. alpha-D-Glucose 6-phosphate <=> beta-D-Glucose 6-phosphate (R02739, EC 5.3.1.9). Catalysed by glucose-6-phosphate isomerase: EJO50_09570.

## Glycolysis (Embden-Meyerhof pathway), glucose => pyruvate (module M00001, complete in this genome)
1. alpha-D-Glucose => alpha-D-Glucose 6-phosphate. Polyphosphate + alpha-D-Glucose <=> Polyphosphate + alpha-D-Glucose 6-phosphate (R02189, EC 2.7.1.63). Catalysed by polyphosphate glucokinase: EJO50_13015.
2. alpha-D-Glucose 6-phosphate <=> D-Fructose 6-phosphate. Reaction R13199 (EJO50_09570), as in step 9 of module M00004.
3. D-Fructose 6-phosphate => D-Fructose 1,6-bisphosphate. ATP + D-Fructose 6-phosphate <=> ADP + D-Fructose 1,6-bisphosphate (R00756, EC 2.7.1.11). Catalysed by ATP-dependent phosphofructokinase / diphosphate-dependent phosphofructokinase: EJO50_01360.
4. D-Fructose 1,6-bisphosphate <=> Glycerone phosphate + D-Glyceraldehyde 3-phosphate (R01068, EC 4.1.2.13). Catalysed by fructose-bisphosphate aldolase, class II: EJO50_11710.
5. Glycerone phosphate <=> D-Glyceraldehyde 3-phosphate. D-Glyceraldehyde 3-phosphate <=> Glycerone phosphate (R01015, EC 5.3.1.1). Catalysed by triosephosphate isomerase (TIM): EJO50_02405.
6. D-Glyceraldehyde 3-phosphate <=> 3-Phospho-D-glyceroyl phosphate. D-Glyceraldehyde 3-phosphate + Orthophosphate + NAD+ <=> 3-Phospho-D-glyceroyl phosphate + NADH + H+ (R01061, EC 1.2.1.12). Catalysed by glyceraldehyde 3-phosphate dehydrogenase (phosphorylating): gap (EJO50_09540).
7. 3-Phospho-D-glyceroyl phosphate <=> 3-Phospho-D-glycerate. ATP + 3-Phospho-D-glycerate <=> ADP + 3-Phospho-D-glyceroyl phosphate (R01512, EC 2.7.2.3). Catalysed by phosphoglycerate kinase: EJO50_11715.
8. 3-Phospho-D-glycerate <=> 2-Phospho-D-glycerate. 2-Phospho-D-glycerate <=> 3-Phospho-D-glycerate (R01518, EC 5.4.2.12). Catalysed by 2,3-bisphosphoglycerate-independent phosphoglycerate mutase: EJO50_10615.
9. 2-Phospho-D-glycerate <=> Phosphoenolpyruvate. 2-Phospho-D-glycerate <=> Phosphoenolpyruvate + H2O (R00658, EC 4.2.1.11). Catalysed by enolase 1/2/3: EJO50_06795.
10. Phosphoenolpyruvate => Pyruvate. ATP + Pyruvate <=> ADP + Phosphoenolpyruvate (R00200, EC 2.7.1.40). Catalysed by pyruvate kinase: pyk (EJO50_15760).

## Citrate cycle (TCA cycle, Krebs cycle) (module M00009, complete in this genome)
1. Acetyl-CoA + Oxaloacetate <=> Citrate. Citrate + CoA <=> Acetyl-CoA + H2O + Oxaloacetate (R00351, EC 2.3.3.1). Catalysed by citrate synthase: gltA (EJO50_03445).
2. Citrate => Isocitrate. Citrate <=> cis-Aconitate + H2O (R01325, EC 4.2.1.3). Catalysed by aconitate hydratase 2 / 2-methylisocitrate dehydratase: acnB (EJO50_06550). Then: Isocitrate <=> cis-Aconitate + H2O (R01900, EC 4.2.1.3). Catalysed by aconitate hydratase 2 / 2-methylisocitrate dehydratase: acnB. Alternatively: Citrate <=> Isocitrate (R01324, EC 4.2.1.3). Catalysed by aconitate hydratase 2 / 2-methylisocitrate dehydratase: acnB.
3. Isocitrate => 2-Oxoglutarate. Isocitrate + NADP+ <=> Oxalosuccinate + NADPH + H+ (R01899, EC 1.1.1.42). Catalysed by isocitrate dehydrogenase: EJO50_11155. Then: Oxalosuccinate <=> 2-Oxoglutarate + CO2 (R00268, EC 1.1.1.42). Catalysed by isocitrate dehydrogenase: EJO50_11155. Alternatively: Isocitrate + NADP+ <=> 2-Oxoglutarate + CO2 + NADPH + H+ (R00267, EC 1.1.1.42). Catalysed by isocitrate dehydrogenase: EJO50_11155.
4. 2-Oxoglutarate + Enzyme N6-(lipoyl)lysine => [Dihydrolipoyllysine-residue succinyltransferase] S-succinyldihydrolipoyllysine. 2-Oxoglutarate + Thiamin diphosphate <=> 3-Carboxy-1-hydroxypropyl-ThPP + CO2 (R00621, EC 1.2.4.2). Catalysed by 2-oxoglutarate dehydrogenase E1 component: EJO50_03450. Then: 3-Carboxy-1-hydroxypropyl-ThPP + Enzyme N6-(lipoyl)lysine <=> [Dihydrolipoyllysine-residue succinyltransferase] S-succinyldihydrolipoyllysine + Thiamin diphosphate (R03316, EC 1.2.4.2). Catalysed by 2-oxoglutarate dehydrogenase E1 component: EJO50_03450. Alternatively: 2-Oxoglutarate + Enzyme N6-(lipoyl)lysine <=> [Dihydrolipoyllysine-residue succinyltransferase] S-succinyldihydrolipoyllysine + CO2 (R01700, EC 1.2.4.2). Catalysed by 2-oxoglutarate dehydrogenase E1 component: EJO50_03450.
5. [Dihydrolipoyllysine-residue succinyltransferase] S-succinyldihydrolipoyllysine => Succinyl-CoA + Enzyme N6-(dihydrolipoyl)lysine. Succinyl-CoA + Enzyme N6-(dihydrolipoyl)lysine <=> CoA + [Dihydrolipoyllysine-residue succinyltransferase] S-succinyldihydrolipoyllysine (R02570, EC 2.3.1.61). Catalysed by 2-oxoglutarate dehydrogenase E2 component (dihydrolipoamide succinyltransferase): odhB (EJO50_03455).
6. Enzyme N6-(dihydrolipoyl)lysine => Enzyme N6-(lipoyl)lysine. Enzyme N6-(dihydrolipoyl)lysine + NAD+ <=> Enzyme N6-(lipoyl)lysine + NADH + H+ (R07618, EC 1.8.1.4). Catalysed by dihydrolipoyl dehydrogenase: lpdA (EJO50_03460), lpdA (EJO50_09585).
7. Succinyl-CoA <=> Succinate. ATP + Succinate + CoA <=> ADP + Orthophosphate + Succinyl-CoA (R00405, EC 6.2.1.5). Catalysed by succinyl-CoA synthetase alpha subunit: sucD (EJO50_03470); succinyl-CoA synthetase beta subunit: EJO50_03465.
8. Succinate <=> Fumarate. Quinone + Succinate <=> Hydroquinone + Fumarate (R02164, EC 1.3.5.1). Catalysed by succinate dehydrogenase flavoprotein subunit: sdhA (EJO50_03430); succinate dehydrogenase iron-sulfur subunit: EJO50_03435; succinate dehydrogenase cytochrome b subunit: sdhC (EJO50_03420); succinate dehydrogenase membrane anchor subunit: sdhD (EJO50_03425); succinate dehydrogenase flavoprotein subunit: EJO50_07700; succinate dehydrogenase iron-sulfur subunit: EJO50_07695; succinate dehydrogenase subunit D: frdD (EJO50_07685).
9. Fumarate <=> (S)-Malate. (S)-Malate <=> Fumarate + H2O (R01082, EC 4.2.1.2). Catalysed by fumarate hydratase, class I: EJO50_04120.
10. (S)-Malate <=> Oxaloacetate. (S)-Malate + NAD+ <=> Oxaloacetate + NADH + H+ (R00342, EC 1.1.1.37). Catalysed by malate dehydrogenase: EJO50_03410.

## Entner-Doudoroff pathway, glucose-6P => glyceraldehyde-3P + pyruvate (module M00008, complete in this genome)
1. beta-D-Glucose 6-phosphate => D-Glucono-1,5-lactone 6-phosphate. Reaction R02736 (zwf), as in step 1 of module M00004.
2. D-Glucono-1,5-lactone 6-phosphate => 6-Phospho-D-gluconate. Reaction R02035 (pgl), as in step 2 of module M00004.
3. 6-Phospho-D-gluconate => 2-Dehydro-3-deoxy-6-phospho-D-gluconate. 6-Phospho-D-gluconate <=> 2-Dehydro-3-deoxy-6-phospho-D-gluconate + H2O (R02036, EC 4.2.1.12). Catalysed by phosphogluconate dehydratase: EJO50_09550.
4. 2-Dehydro-3-deoxy-6-phospho-D-gluconate <=> D-Glyceraldehyde 3-phosphate + Pyruvate (R05605, EC 4.1.2.14). Catalysed by 2-dehydro-3-deoxyphosphogluconate aldolase / (4S)-4-hydroxy-2-oxoglutarate aldolase: eda (EJO50_09545).

## Glycine cleavage system (module M00621, complete in this genome)
1. Glycine + Lipoylprotein <=> [Protein]-S8-aminomethyldihydrolipoyllysine + CO2 (R03425, EC 1.4.4.2). Catalysed by glycine cleavage system P protein (glycine dehydrogenase): gcvP (EJO50_04125).
2. [Protein]-S8-aminomethyldihydrolipoyllysine + Tetrahydrofolate <=> Dihydrolipoylprotein + 5,10-Methylenetetrahydrofolate + Ammonia (R04125, EC 2.1.2.10). Catalysed by glycine cleavage system T protein (aminomethyltransferase): gcvT (EJO50_04135).
3. Dihydrolipoylprotein => Lipoylprotein. Dihydrolipoylprotein + NAD+ <=> Lipoylprotein + NADH + H+ (R03815, EC 1.8.1.4). Catalysed by dihydrolipoyl dehydrogenase: lpdA.
4. From the substrate of step 2: Glycine + Tetrahydrofolate => Ammonia + 5,10-Methylenetetrahydrofolate. Glycine + Tetrahydrofolate + NAD+ <=> 5,10-Methylenetetrahydrofolate + Ammonia + CO2 + NADH + H+ (R01221, EC 1.4.1.27). Catalysed by glycine cleavage system P protein (glycine dehydrogenase): gcvP; dihydrolipoyl dehydrogenase: lpdA; glycine cleavage system T protein (aminomethyltransferase): gcvT; glycine cleavage system H protein: gcvH (EJO50_04130).

## Phosphate acetyltransferase-acetate kinase pathway, acetyl-CoA => acetate (module M00579, complete in this genome)
1. Acetyl-CoA <=> Acetyl phosphate. Acetyl-CoA + Orthophosphate <=> CoA + Acetyl phosphate (R00230, EC 2.3.1.8). Catalysed by phosphate acetyltransferase: EJO50_14910; phosphate acetyltransferase: EJO50_07175.
2. Acetyl phosphate <=> Acetate. ATP + Acetate <=> ADP + Acetyl phosphate (R00315, EC 2.7.2.1). Catalysed by acetate kinase: EJO50_13525, EJO50_14905.

## Photorespiration (module M00532, partly present)
1. D-Ribulose 1,5-bisphosphate => 2-Phosphoglycolate + 3-Phospho-D-glycerate. Reaction R03140. No gene is listed for this step.
2. 2-Phosphoglycolate => Glycolate. Reaction R01334. No gene is listed for this step.
3. Glycolate + Oxygen => Glyoxylate + Hydrogen peroxide. Reaction R00475. No gene is listed for this step.
4. Hydrogen peroxide => Oxygen. 2 Hydrogen peroxide <=> Oxygen + 2 H2O (R00009, EC 1.11.1.6). Catalysed by catalase: EJO50_00270, EJO50_05410, EJO50_08050.
5. From the product of step 3: Glyoxylate + L-Glutamate => 2-Oxoglutarate + Glycine. Glycine + 2-Oxoglutarate <=> Glyoxylate + L-Glutamate (R00372, EC 2.6.1.44). Catalysed by alanine-glyoxylate transaminase / serine-glyoxylate transaminase / serine-pyruvate transaminase: EJO50_06015.
- Alternative to step 5: Glyoxylate => Glycine. L-Alanine + Glyoxylate <=> Pyruvate + Glycine (R00369, EC 2.6.1.44). Catalysed by alanine-glyoxylate transaminase / serine-glyoxylate transaminase / serine-pyruvate transaminase: EJO50_06015.
6. Glycine => L-Serine. 5,10-Methylenetetrahydrofolate + Glycine + H2O <=> Tetrahydrofolate + L-Serine (R00945, EC 2.1.2.1). Catalysed by glycine hydroxymethyltransferase: EJO50_07365.
7. L-Serine + Glyoxylate <=> Hydroxypyruvate + Glycine (R00588, EC 2.6.1.45). Catalysed by alanine-glyoxylate transaminase / serine-glyoxylate transaminase / serine-pyruvate transaminase: EJO50_06015.
8. Hydroxypyruvate => D-Glycerate. Reaction R01388 or R01392. No gene is listed for this step.
9. D-Glycerate => 3-Phospho-D-glycerate. Reaction R01514. No gene is listed for this step.
10. From the product of step 7: Glycine => Ammonia. Reaction R01221 (gcvP, lpdA, gcvT, gcvH), as in step 4 of module M00621.

## Serine biosynthesis, glycerate-3P => serine (module M00020, partly present)
1. 3-Phospho-D-glycerate => 3-Phosphonooxypyruvate. Reaction R01513. No gene is listed for this step.
2. 3-Phosphonooxypyruvate => O-Phospho-L-serine. O-Phospho-L-serine + 2-Oxoglutarate <=> 3-Phosphonooxypyruvate + L-Glutamate (R04173, EC 2.6.1.52). Catalysed by phosphoserine aminotransferase: serC (EJO50_05570).
3. O-Phospho-L-serine => L-Serine. O-Phospho-L-serine + H2O <=> L-Serine + Orthophosphate (R00582, EC 3.1.3.3). Catalysed by phosphoserine phosphatase: serB (EJO50_08805).

## C4-dicarboxylic acid cycle, NADP - malic enzyme type (module M00172, partly present)
1. Phosphoenolpyruvate => Oxaloacetate. Orthophosphate + Oxaloacetate <=> H2O + Phosphoenolpyruvate + CO2 (R00345, EC 4.1.1.31). Catalysed by phosphoenolpyruvate carboxylase: EJO50_10665.
2. Oxaloacetate <=> (S)-Malate. Reaction R00343. No gene is listed for this step.
3. (S)-Malate <=> Pyruvate + CO2. (S)-Malate + NADP+ <=> Pyruvate + CO2 + NADPH + H+ (R00216, EC 1.1.1.40). Catalysed by malate dehydrogenase (oxaloacetate-decarboxylating)(NADP+): EJO50_06575.
4. Pyruvate => Phosphoenolpyruvate. Reaction R00206. No gene is listed for this step.

## Further reactions
- Acetyl-CoA => Malonyl-CoA. ATP + Acetyl-CoA + HCO3- <=> ADP + Orthophosphate + Malonyl-CoA (R00742, EC 6.4.1.2). Catalysed by acetyl-CoA carboxylase, biotin carboxylase subunit: accC (EJO50_01035); acetyl-CoA carboxylase carboxyl transferase subunit alpha: EJO50_05195; acetyl-CoA carboxylase carboxyl transferase subunit beta: EJO50_06930; acetyl-CoA carboxylase biotin carboxyl carrier protein: EJO50_01040.
- (S)-3-Hydroxybutanoyl-CoA <=> Acetoacetyl-CoA. (S)-3-Hydroxybutanoyl-CoA + NAD+ <=> Acetoacetyl-CoA + NADH + H+ (R01975, EC 1.1.1.35). Catalysed by 3-hydroxyacyl-CoA dehydrogenase: EJO50_08580.
- Acetoacetyl-CoA <=> Acetyl-CoA. 2 Acetyl-CoA <=> CoA + Acetoacetyl-CoA (R00238, EC 2.3.1.9). Catalysed by acetyl-CoA C-acetyltransferase: EJO50_03185, EJO50_09360.
- Pyruvate => Phosphoenolpyruvate. ATP + Pyruvate + H2O <=> AMP + Phosphoenolpyruvate + Orthophosphate (R00199, EC 2.7.9.2). Catalysed by pyruvate, water dikinase: EJO50_08125.
- Acetoacetyl-CoA <=> (R)-3-Hydroxybutanoyl-CoA. (R)-3-Hydroxybutanoyl-CoA + NADP+ <=> Acetoacetyl-CoA + NADPH + H+ (R01977, EC 1.1.1.36). Catalysed by acetoacetyl-CoA reductase: phbB (EJO50_06815).
- (R)-3-Hydroxybutanoyl-CoA <=> Crotonoyl-CoA. (R)-3-Hydroxybutanoyl-CoA <=> Crotonoyl-CoA + H2O (R03027, EC 4.2.1.55). Catalysed by 3-hydroxybutyryl-CoA dehydratase: EJO50_08635.
- D-Erythrose 4-phosphate + Glycerone phosphate => Sedoheptulose 1,7-bisphosphate. Sedoheptulose 1,7-bisphosphate <=> Glycerone phosphate + D-Erythrose 4-phosphate (R01829, EC 4.1.2.13). Catalysed by fructose-bisphosphate aldolase, class II: EJO50_11710.
- Acetate => Acetyl-CoA. ATP + Acetate + CoA <=> AMP + Diphosphate + Acetyl-CoA (R00235, EC 6.2.1.1). Catalysed by acetyl-CoA synthetase: acs (EJO50_16455).
- 10-Formyltetrahydrofolate => 5,10-Methenyltetrahydrofolate. 5,10-Methenyltetrahydrofolate + H2O <=> 10-Formyltetrahydrofolate + H+ (R01655, EC 3.5.4.9). Catalysed by methylenetetrahydrofolate dehydrogenase (NADP+) / methenyltetrahydrofolate cyclohydrolase: folD (EJO50_15660).
- 5,10-Methenyltetrahydrofolate => 5,10-Methylenetetrahydrofolate. 5,10-Methylenetetrahydrofolate + NADP+ <=> 5,10-Methenyltetrahydrofolate + NADPH (R01220, EC 1.5.1.5). Catalysed by methylenetetrahydrofolate dehydrogenase (NADP+) / methenyltetrahydrofolate cyclohydrolase: folD.
- 5,10-Methylenetetrahydrofolate => 5-Methyltetrahydrofolate. 5-Methyltetrahydrofolate + NAD+ <=> 5,10-Methylenetetrahydrofolate + NADH + H+ (R07168, EC 1.5.1.54). Catalysed by methylenetetrahydrofolate reductase (NADH): metF (EJO50_15475).
- L-Serine => O-Acetyl-L-serine. L-Serine + Acetyl-CoA <=> O-Acetyl-L-serine + CoA (R00586, EC 2.3.1.30). Catalysed by serine O-acetyltransferase: cysE (EJO50_01475).
- D-Ribose 5-phosphate <=> 5-Phospho-alpha-D-ribose 1-diphosphate. ATP + D-Ribose 5-phosphate <=> AMP + 5-Phospho-alpha-D-ribose 1-diphosphate (R01049, EC 2.7.6.1). Catalysed by ribose-phosphate pyrophosphokinase: EJO50_01100, EJO50_13325.
- (Z)-But-2-ene-1,2,3-tricarboxylate <=> (2S,3R)-3-Hydroxybutane-1,2,3-tricarboxylate. (2S,3R)-3-Hydroxybutane-1,2,3-tricarboxylate <=> (Z)-But-2-ene-1,2,3-tricarboxylate + H2O (R04425, EC 4.2.1.99). Catalysed by aconitate hydratase 2 / 2-methylisocitrate dehydratase: acnB.
- Isocitrate => Glyoxylate. Isocitrate <=> Succinate + Glyoxylate (R00479, EC 4.1.3.1). Catalysed by isocitrate/methylisocitrate lyase: aceA (EJO50_16035).
- Pyruvate => Acetyl-CoA. Pyruvate + CoA + NAD+ <=> Acetyl-CoA + CO2 + NADH + H+ (R00209, EC 1.2.1.104). Catalysed by pyruvate dehydrogenase E1 component: aceE (EJO50_09575); dihydrolipoyl dehydrogenase: lpdA; pyruvate dehydrogenase E2 component (dihydrolipoyllysine-residue acetyltransferase): aceF (EJO50_09580).
- 2-Oxoglutarate => Succinyl-CoA. 2-Oxoglutarate + CoA + NAD+ <=> Succinyl-CoA + CO2 + NADH + H+ (R08549, EC 1.2.1.105). Catalysed by 2-oxoglutarate dehydrogenase E1 component: EJO50_03450; dihydrolipoyl dehydrogenase: lpdA; 2-oxoglutarate dehydrogenase E2 component (dihydrolipoamide succinyltransferase): odhB.
- alpha-D-Glucose 6-phosphate <=> beta-D-Fructose 6-phosphate (R02740, EC 5.3.1.9). Catalysed by glucose-6-phosphate isomerase: EJO50_09570.
- L-Serine => Ammonia + Pyruvate. L-Serine <=> Pyruvate + Ammonia (R00220, EC 4.3.1.17, 4.3.1.19). Catalysed by L-serine dehydratase: EJO50_04295; threonine dehydratase: ilvA (EJO50_13705).
- D-Gluconic acid => 6-Phospho-D-gluconate. ATP + D-Gluconic acid <=> ADP + 6-Phospho-D-gluconate (R01737, EC 2.7.1.12). Catalysed by gluconokinase: EJO50_16780.

## Modules complete in this genome
- Cysteine biosynthesis, serine => cysteine (M00021)
- Citrate cycle, first carbon oxidation, oxaloacetate => 2-oxoglutarate (M00010)
- Citrate cycle, second carbon oxidation, 2-oxoglutarate => oxaloacetate (M00011)
- Glyoxylate cycle (M00012)
- Glycolysis, core module involving three-carbon compounds (M00002)
- Pentose phosphate pathway (Pentose phosphate cycle) (M00004)
- PRPP biosynthesis, ribose-5P => PRPP (M00005)
- Pentose phosphate pathway, oxidative phase, glucose-6P => ribulose-5P (M00006)
- Glycolysis (Embden-Meyerhof pathway), glucose => pyruvate (M00001)
- Pentose phosphate pathway, non-oxidative phase, fructose-6P => ribose-5P (M00007)
- Entner-Doudoroff pathway, glucose-6P => glyceraldehyde-3P + pyruvate (M00008)
- Citrate cycle (TCA cycle, Krebs cycle) (M00009)
- Glycine cleavage system (M00621)
- Phosphate acetyltransferase-acetate kinase pathway, acetyl-CoA => acetate (M00579)
- CAM (Crassulacean acid metabolism), dark (M00168)
- Pyruvate oxidation, pyruvate => acetyl-CoA (M00307)
